Pyruvate metabolism in Prevotella dentalis DSM 3688
Subsystem of 908937.9 (emmamglass/PATHGENN), a genome-scale metabolic model of Prevotella dentalis DSM 3688. It holds 10 reactions and 11 genes.
The model file names no subsystems; reactions are grouped by the subsystem or pathway that their identifiers have in BiGG, VMH, KEGG or MetaCyc, so a group may be only a fragment of its pathway.
The model names genes by KEGG entries, such as ceb:B0D95_09140. These are probably homologs, not this organism's own genes.

1. Oxaloacetate Carboxy-Lyase (Pyruvate-Forming) (rxn00162_c), EC 1.1.1.38, 1.1.1.40, 4.1.1.112
   Oxaloacetate + H+ → CO2 + Pyruvate  (cytosol)
   Genes: ceb:B0D95_09140

2. NTP:pyruvate O2-phosphotransferase (rxn01667_c), EC 2.7.1.40
   NTP + Pyruvate ⇌ NDP + Phosphoenolpyruvate + H+  (cytosol)
   Genes: pdt:Prede_2293

3. Ppdk (rxn20655_c), EC 2.7.9.1
   ATP + Phosphate + Pyruvate → PPi + AMP + Phosphoenolpyruvate + 2 H+  (cytosol)
   Genes: pdt:Prede_0485

4. Malate Dehydrogenase (Oxaloacetate Decarboxylating) (Nadp+) (rxn27983_c), EC 1.1.1.40
   L-Malate + NADP ⇌ NADPH + CO2 + Pyruvate  (cytosol)
   Genes: pdt:Prede_0531

5. Pyruvate Formate Lyase (rxn34258_c), EC 2.3.1.54
   CoA + Pyruvate ⇌ Acetyl-CoA + Formate  (cytosol)
   Genes: pdt:Prede_2033

6. Acetyl Adenylate:Coa Acetyltransferase (rxn33484_c), EC 6.2.1.1
   CoA + Acetyl adenylate ⇌ AMP + Acetyl-CoA + H+  (cytosol)
   Genes: pdt:Prede_0152 or rch:RUM_09930

7. Acetyl-CoA hydrolase (rxn30335_c), EC 3.1.2.1
   H2O + Acetyl-CoA → CoA + Acetate + H+  (cytosol)
   Genes: lbi:LEPBI_I0851

8. ATP:acetate adenylyltransferase (rxn32413_c), EC 6.2.1.1
   ATP + Acetate → Acetyl adenylate + PPi  (cytosol)
   Genes: pdt:Prede_0152 or rch:RUM_09930

9. ATP:pyruvate, water phosphotransferase (rxn33266_c), EC 2.7.9.2
   H2O + ATP + Pyruvate → Phosphate + AMP + Phosphoenolpyruvate + 3 H+  (cytosol)
   Genes: tte:TTE0164

10. Glyoxalase Ii (rxn33079_c), EC 3.1.2.6
   (R)-S-Lactoylglutathione + H2O ⇌ D-Lactate + GSH + H+  (cytosol)
   Genes: pdt:Prede_0649 or app:CAP2UW1_2725

Genes: pdt:Prede_2293, pdt:Prede_0485, ceb:B0D95_09140, pdt:Prede_0531, pdt:Prede_0152, rch:RUM_09930, pdt:Prede_0649, app:CAP2UW1_2725, lbi:LEPBI_I0851, pdt:Prede_2033, tte:TTE0164